Pyruvate metabolism in Limosilactobacillus fermentum
Subsystem of Lactobacillus fermentum strain BFE 6620 (Tjmoutinho/Lactobacillus), a genome-scale metabolic model of Limosilactobacillus fermentum. It holds 6 reactions and 13 genes.
The model file names no subsystems; reactions are grouped by the subsystem or pathway that their identifiers have in BiGG, VMH, KEGG or MetaCyc, so a group may be only a fragment of its pathway.

1. (R)-Lactate:ferricytochrome-c 2-oxidoreductase, EC 1.1.2.4
   2 Cytochrome c3+ + D-Lactate ⇌ Pyruvate + 2 H+ + 2 Cytochrome c2+  (cytosol)
   Genes: 1613_._137_._peg_._1042 or 1613_._137_._peg_._1074 or 1613_._137_._peg_._1494 or 1613_._137_._peg_._355

2. (R)-Lactate:NAD+ oxidoreductase, EC 1.1.1.28
   NAD + D-Lactate ⇌ NADH + Pyruvate + H+  (cytosol)
   Genes: (1613_._137_._peg_._1042 or 1613_._137_._peg_._1074 or 1613_._137_._peg_._1494 or 1613_._137_._peg_._355) or (1613_._137_._peg_._1042 or 1613_._137_._peg_._1074 or 1613_._137_._peg_._1494 or 1613_._137_._peg_._355)

3. (S)-Lactate:ferricytochrome-c 2-oxidoreductase, EC 1.1.2.3
   2 Cytochrome c3+ + L-Lactate ⇌ Pyruvate + 2 H+ + 2 Cytochrome c2+  (cytosol)
   Genes: 1613_._137_._peg_._108 or 1613_._137_._peg_._1312 or 1613_._137_._peg_._1778 or 1613_._137_._peg_._1889 or 1613_._137_._peg_._27

4. oxaloacetate carboxy-lyase (pyruvate-forming), EC 1.1.1.38, 1.1.1.40, 4.1.1.112
   Oxaloacetate + H+ → CO2 + Pyruvate  (cytosol)
   Genes: 1613_._137_._peg_._632

5. (S)-malate:NAD+ oxidoreductase (decarboxylating), EC 1.1.1.38, 1.1.1.39
   NAD + L-Malate → NADH + CO2 + Pyruvate  (cytosol)
   Genes: 1613_._137_._peg_._1307

6. diphosphate:acetate phosphotransferase, EC 2.7.2.12
   PPi + Acetate ⇌ Phosphate + Acetylphosphate  (cytosol)
   Genes: 1613_._137_._peg_._1152 or 1613_._137_._peg_._149